AGORA2 Salmonella enterica subsp enterica serovar Newport str CVM N1543: Cholesterol metabolism
Organism: Salmonella enterica subsp enterica serovar Newport str CVM N1543
4 reactions and 5 genes.

1. Dimethylallyltranstransferase, EC 2.5.1.1
   Dimethylallyl diphosphate + Isopentenyl diphosphate → Geranyl diphosphate + Diphosphate  (cytosol)
   Genes: unknown gene and (SEEN543_RS15450 or WP_000348076.1) and unknown gene and (SEEN543_RS07620 or WP_001047354.1)

2. Geranyltranstransferase, EC 2.5.1.10
   Geranyl diphosphate + Isopentenyl diphosphate → Farnesyl diphosphate + Diphosphate  (cytosol)
   Genes: ((WP_001047354.1 or SEEN543_RS07620) and unknown gene and (WP_000348076.1 or SEEN543_RS15450) and unknown gene) or (SEEN543_RS15450 or WP_000348076.1)

3. Farnesyltranstransferase, EC 2.5.1.29
   Farnesyl diphosphate + Isopentenyl diphosphate → 2-trans,6-trans,10-trans-geranylgeranyl diphosphate(3-) + Diphosphate  (cytosol)
   Genes: SEEN543_RS07620 or WP_001047354.1

4. Farnesyltranstransferase (Trans, Trans, Cis-Geranylgeranyl Diphosphate-Generating), EC 2.5.1.-
   Farnesyl diphosphate + Isopentenyl diphosphate → Diphosphate + trans,trans,cis-Geranylgeranyl diphosphate  (cytosol)
   Genes: SEEN543_RS14370